One subsystem of AGORA2 Bifidobacterium asteroides Hma3, a genome-scale metabolic model of Bifidobacterium asteroides Hma3, version 2.01: 10 reactions and 10 genes.

1. L-arabinitol:NADP oxidoreductase, EC 1.1.1.21
   L-arabinitol + Nicotinamide adenine dinucleotide phosphate <-> L-arabinose + proton + Nicotinamide adenine dinucleotide phosphate - reduced  (cytosol)
   Genes: JF71_RS03180

2. L-arabinose isomerase, EC 5.3.1.4
   L-arabinose <-> L-Ribulose  (cytosol)
   Genes: JF71_RS01770

3. glucuronate isomerase (D-glucuronate), EC 5.3.1.12
   D-glucuronate <-> D-Fructuronate  (cytosol)
   Genes: JF71_RS06985

4. Mannonate oxidoreductase, EC 1.1.1.57
   D-Mannonate + Nicotinamide adenine dinucleotide <-> D-Fructuronate + proton + Nicotinamide adenine dinucleotide - reduced  (cytosol)
   Genes: JF71_RS07000

5. glucuronate isomerase (D-galacturonate), EC 5.3.1.12
   D-Galacturonate <-> D-Tagaturonate  (cytosol)
   Genes: JF71_RS06985

6. tagaturonate reductase, EC 1.1.1.58
   D-Altronate + Nicotinamide adenine dinucleotide <-> proton + Nicotinamide adenine dinucleotide - reduced + D-Tagaturonate  (cytosol)
   Genes: JF71_RS07010

7. D-mannonate hydrolyase, EC 4.2.1.8
   D-Mannonate -> 2-Dehydro-3-deoxy-D-gluconate + Water  (cytosol)
   Genes: JF71_RS07005

8. 2-dehydro-3-deoxygluconokinase, EC 2.7.1.178, 2.7.1.45
   2-Dehydro-3-deoxy-D-gluconate + ATP -> 2-Dehydro-3-deoxy-D-gluconate 6-phosphate + ADP + proton  (cytosol)
   Genes: JF71_RS07020

9. L-ribulose-phosphate 4-epimerase, EC 5.1.3.4
   L-Ribulose 5-phosphate <-> D-xylulose 5-phosphate(2-)  (cytosol)
   Genes: JF71_RS01765 or JF71_RS07990

10. xylose isomerase, EC 5.3.1.5
   aldehydo-D-xylose <-> D-xylulose  (cytosol)
   Genes: JF71_RS02880

Subsystem: Pentose and glucuronate interconversions